One subsystem of YL27 (AGStecher/OMM12-Resource), a genome-scale metabolic model of an organism or community that the file does not name: 9 reactions and 1 gene.

- NADP + (R)-3-Hydroxyacyl-CoA <-> H+ + NADPH + 3-Oxoacyl-CoA in the cytosol. (3R)-3-Hydroxyacyl-CoA:NADP+ oxidoreductase (EC 1.1.1.36), encoded by QQR08847_1. KEGG R01779; MetaNetX MNXR107165.
- NAD + M_3_Hydroxybutyryl_CoA <-> 2 H+ + NADH + Acetoacetyl-CoA in the cytosol. 3_Hydroxybutyryl_CoA_reductase (EC 1.1.1.36), encoded by QQR08847_1.
- H+ + NADPH + Acetoacetyl-CoA -> NADP + (R)-3-Hydroxybutanoyl-CoA in the cytosol. (R)-3-Hydroxybutanoyl-CoA:NADP+ oxidoreductase (EC 1.1.1.36), encoded by QQR08847_1. KEGG R01977; MetaNetX MNXR107256.
- 2 H+ + NADPH + Acetoacetyl-CoA -> NADP + 3-Hydroxybutanoyl-CoA in the cytosol. (S)-3-Hydroxybutanoyl-CoA:NADP+ oxidoreductase (EC 1.1.1.36), encoded by QQR08847_1. KEGG R05576; MetaNetX MNXR109694.
- H+ + NADPH + 3-Oxodecanoyl-CoA <-> NADP + (R)-Hydroxydecanoyl-CoA in the cytosol. (3R)-3-Hydroxyacyl-CoA:NADP+ oxidoreductase (EC 1.1.1.36), encoded by QQR08847_1.
- H+ + NADPH + 3-Oxododecanoyl-CoA <-> NADP + (R)-3-Hydroxydodecanoyl-CoA in the cytosol. (R)-Hydroxyacyl-CoA:NADP oxidoreductase (EC 1.1.1.36), encoded by QQR08847_1.
- H+ + NADPH + 3-Oxotetradecanoyl-CoA <-> NADP + (R)-3-hydroxytetradecanoyl-coa in the cytosol. (3R)-3-Hydroxyacyl-CoA:NADP+ oxidoreductase (EC 1.1.1.36), encoded by QQR08847_1.
- H+ + NADPH + 3-Oxohexanoyl-CoA <-> NADP + (R)-Hydroxyhexanoyl-CoA in the cytosol. (3R)-3-Hydroxyacyl-CoA:NADP+ oxidoreductase (EC 1.1.1.36), encoded by QQR08847_1.
- H+ + NADPH + 3-Oxooctanoyl-CoA <-> NADP + (R)-Hydroxyoctanoyl-CoA in the cytosol. (3R)-3-Hydroxyacyl-CoA:NADP+ oxidoreductase (EC 1.1.1.36), encoded by QQR08847_1.

Subsystem: PWY-8425